One subsystem of Path2Models BMID000000141707, a genome-scale metabolic model of Psychrobacter arcticus (strain DSM 17307 / 273-4): 10 reactions and 10 genes.
The model assigns no subsystems; reactions are grouped by the KEGG pathway of their KEGG reaction, so a group may be only a fragment of its pathway. Arrows are two-way because the pipeline did not curate directions.

- L-cysteine zwitterion + [Enzyme]-cysteine <=> L-alanine zwitterion + [Enzyme]-S-sulfanylcysteine in the intracellular. L-cysteine:[ThiI] sulfurtransferase (EC 2.8.1.7), encoded by Psyc_1477.
- 2-Methyl-4-amino-5-hydroxymethylpyrimidine diphosphate + ADP <=> ATP + 4-amino-2-methyl-5-phosphonatomethylpyrimidine(2-) in the intracellular. ATP:4-amino-2-methyl-5-phosphomethylpyrimidine phosphotransferase (EC 2.7.4.7), encoded by Psyc_0167 or MetaCyc_GI3A_169_MONOMER.
- H(+) + ADP + 4-amino-2-methyl-5-phosphonatomethylpyrimidine(2-) <=> ATP + 4-amino-5-hydroxymethyl-2-methylpyrimidine in the intracellular. ATP:4-amino-5-hydroxymethyl-2-methylpyrimidine 5-phosphotransferase (EC 2.7.1.49), encoded by Psyc_0167 or MetaCyc_GI3A_169_MONOMER.
- 4-amino-5-hydroxymethyl-2-methylpyrimidine <=> 5-amino-1-(5-phosphonato-D-ribosyl)imidazol-3-ium in the intracellular. R03472, encoded by Psyc_0086.
- H(+) + 2-Methyl-4-amino-5-hydroxymethylpyrimidine diphosphate + 4-methyl-5-(2-phosphonatooxyethyl)thiazole(2-) <=> diphosphate(3-) + thiamine(1+) monophosphate(2-) in the intracellular. 2-methyl-4-amino-5-hydroxymethylpyrimidine-diphosphate:4-methyl-5-(2-phosphoethyl)-thiazole 2-methyl-4-aminopyridine-5-methenyltransferase (EC 2.5.1.3), encoded by Psyc_0705 or MetaCyc_GI3A_729_MONOMER.
- ATP + thiamine(1+) monophosphate(2-) <=> ADP + Thiamine diphosphate in the intracellular. ATP:thiamin-phosphate phosphotransferase (EC 2.7.4.16), encoded by Psyc_2071 or MetaCyc_GI3A_2124_MONOMER.
- H2O + Thiamine diphosphate <=> H(+) + thiamine(1+) monophosphate(2-) + phosphate in the intracellular. Thiamin diphosphate phosphohydrolase (EC 3.6.1.15), encoded by Psyc_2071.
- H(+) + pyruvate + D-glyceraldehyde 3-phosphate <=> CO(2) + 1-deoxy-D-xylulose 5-phosphate(2-) in the intracellular. 1-Deoxy-D-xylulose-5-phosphate pyruvate-lyase (carboxylating) (EC 2.2.1.7), encoded by Psyc_0221 or MetaCyc_GI3A_227_MONOMER.
- 2-(2-carboxy-4-methylthiazol-5-yl)ethyl phosphate <=> (R,Z)- 2-(2-carboxy-4-methylthiazol-5(2H)-ylidene)ethyl phosphate in the intracellular. 2-(2-carboxy-4-methylthiazol-5-yl)ethyl phosphate isomerase (EC 5.3.99.10), no gene assigned.
- H(+) + ADP + 4-methyl-5-(2-phosphonatooxyethyl)thiazole(2-) <=> ATP + 5-(2-hydroxyethyl)-4-methylthiazole in the intracellular. ATP:4-methyl-5-(2-hydroxyethyl)-thiazole 2-phosphotransferase (EC 2.7.1.50), encoded by MetaCyc_GI3A_729_MONOMER.

Subsystem: Thiamine metabolism